One subsystem of GCA_010120595.1 (dienerlab/2026_strain_course), a genome-scale metabolic model of an organism or community that the file does not name: 3 reactions and 10 genes.

- H2O + ATP => Phosphate + H+ + ADP in the cytosol. ATP phosphohydrolase (protein-secreting) (EC 7.1.2.2), encoded by CP038020_1_961 or CP038020_1_1578 or CP038020_1_2093 or CP038020_1_838 or CP038020_1_888. KEGG R00086; MetaNetX MNXR96131.
- H2O [cytosol] + ATP [cytosol] + Puromycin [cytosol] => Phosphate [cytosol] + H+ [cytosol] + ADP [cytosol] + Puromycin [extracellular space]. xenobiotic-transporting ATPase (EC 7.6.2.2), encoded by CP038020_1_1056 or CP038020_1_1057 or CP038020_1_1344 or CP038020_1_31 or CP038020_1_32 or CP038020_1_888.
- H2O [cytosol] + ATP [cytosol] + Clavulanate [cytosol] => Phosphate [cytosol] + H+ [cytosol] + ADP [cytosol] + Clavulanate [extracellular space]. Clavulanate-exporting ATPase (EC 7.6.2.2), encoded by CP038020_1_1056 or CP038020_1_1057 or CP038020_1_1344 or CP038020_1_31 or CP038020_1_32 or CP038020_1_888.

Subsystem: oleandomycin activation/inactivation